One subsystem of AGORA2 Helicobacter pylori GAMchJs106B, a genome-scale metabolic model of Helicobacter pylori GAMchJs106B, version 2.01: 3 reactions and 4 genes.
Reactions are grouped by the subsystem they have in other AGORA2 strains.

- H2O + imidazole-4-acetaldehyde + NAD+ => 2 H+ + imidazol-4-ylacetate + NADH in the cytoplasm. Imidazole Acetaldeyde Dehydrogenase (EC 1.2.1.3), encoded by WP_001972098.1.
- H2O + Indole-3-acetamide => indole-3-acetate + Ammonium in the cytoplasm. iad[c] amidohydrolase (EC 3.5.1.4), encoded by HMPREF1431_RS06125.
- 4-Imidazolone-5-propanoate + H2O => N-Formimidoyl-L-glutamate + H+ in the cytoplasm. Imidazolonepropionase (EC 3.5.2.7), encoded by WP_001971944.1 or HMPREF1431_RS08315.

Genes: WP_001972098.1, HMPREF1431_RS06125, WP_001971944.1, HMPREF1431_RS08315

Subsystem: Histidine metabolism